One subsystem of SRR9219969.asm1 (Gibbons-Lab/2021_microbiome_course_data), a genome-scale metabolic model of an organism or community that the file does not name: 5 reactions and 5 genes.
The model file names no subsystems; reactions are grouped by the subsystem or pathway that their identifiers have in BiGG, VMH, KEGG or MetaCyc, so a group may be only a fragment of its pathway.

1. Dihydrofolate:NAD+ oxidoreductase, EC 1.5.1.3
   Folate + H+ + NADH => 7,8-Dihydrofolate + NAD+  (cytosol)
   Genes: k141_47_166 or k141_48_88
   KEGG R02235; MetaNetX MNXR97399

2. Dihydroneopterin aldolase
   Dihydroneopterin => 2 Amino 4 hydroxy 6 hydroxymethyl 7 8 dihydropteridine + Glycolaldehyde  (cytosol)
   Genes: k141_115_3 or k141_154_91
   MetaNetX MNXR138235

3. Dihydropteroate synthase
   2 Amino 4 hydroxy 6 hydroxymethyl 7 8 dihydropteridine + 4-Aminobenzoate => Dihydropteroate + H2O  (cytosol)
   Genes: k141_154_204
   MetaNetX MNXR142732

4. 5,6,7,8-Tetrahydrofolate:NAD+ oxidoreductase, EC 1.5.1.3
   Folate + 2 H+ + 2 NADH => 2 NAD+ + 5,6,7,8-Tetrahydrofolate  (cytosol)
   Genes: k141_47_166 or k141_48_88
   KEGG R00937; MetaNetX MNXR104809

5. 5,6,7,8-Tetrahydrofolate:NADP+ oxidoreductase, EC 1.5.1.3
   Folate + 2 H+ + 2 NADPH => 2 NADP+ + 5,6,7,8-Tetrahydrofolate  (cytosol)
   Genes: k141_47_166 or k141_48_88
   KEGG R00940; MetaNetX MNXR104810

Genes: k141_47_166, k141_48_88, k141_115_3, k141_154_91, k141_154_204

Subsystem: Folate biosynthesis